Glyoxylate and dicarboxylate metabolism in Mycolicibacterium fortuitum
Subsystem of Mycobacterium_fortuitum_subsp_fortuitum_DSM_46621 (opencobra/cobratoolbox), a genome-scale metabolic model of Mycolicibacterium fortuitum. It holds 8 reactions and 30 genes.

1. formate dehydrogenase, EC 1.2.1.2
   Nicotinamide adenine dinucleotide + Formate => Nicotinamide adenine dinucleotide - reduced + carbon dioxide  (cytosol)
   Genes: g.25575.CDS.973 or g.25575.CDS.788

2. Glycoaldehyde:CO2 ligase
   carbon dioxide + glycolaldehyde => proton + 3-hydroxypyruvate  (cytosol)
   Genes: g.25575.CDS.1242 or g.25575.CDS.1761 or g.25575.CDS.1208 or g.25575.CDS.685

3. hydroxypyruvate isomerase, EC 5.3.1.22
   3-hydroxypyruvate <=> 2-Hydroxy-3-oxopropanoate  (cytosol)
   Genes: g.25575.CDS.3818

4. tartronate semialdehyde reductase, EC 1.1.1, 1.1.1.60
   Nicotinamide adenine dinucleotide - reduced + proton + 2-Hydroxy-3-oxopropanoate <=> Nicotinamide adenine dinucleotide + D-glycerate  (cytosol)
   Genes: (g.25575.CDS.322 or g.25575.CDS.702) or (g.25575.CDS.702 or g.25575.CDS.322)

5. tartronate semialdehyde reductase, NADP
   proton + Nicotinamide adenine dinucleotide phosphate - reduced + 2-Hydroxy-3-oxopropanoate => Nicotinamide adenine dinucleotide phosphate + D-glycerate  (cytosol)
   Genes: (g.25575.CDS.702 or g.25575.CDS.322) or (g.25575.CDS.322 or g.25575.CDS.702)

6. Glyoxylate synthase, reversible
   proton + Coenzyme A + (S)-malate(2-) <=> Water + Acetyl-CoA + glyoxylate  (cytosol)
   Genes: 1214102.3.peg.2681

7. glyoxylate oxidase
   Water + Nicotinamide adenine dinucleotide + glyoxylate => Nicotinamide adenine dinucleotide - reduced + 2 proton + oxalate(2-)  (cytosol)
   Genes: g.25575.CDS.1102 or g.25575.CDS.1581 or g.25575.CDS.338 or g.25575.CDS.3122 or g.25575.CDS.3027 or g.25575.CDS.764 or g.25575.CDS.1200 or g.25575.CDS.5724 or g.25575.CDS.5177 or g.25575.CDS.4234 or g.25575.CDS.483 or g.25575.CDS.472 or g.25575.CDS.5244 or g.25575.CDS.2874 or g.25575.CDS.5464 or g.25575.CDS.1653 or g.25575.CDS.471 or g.25575.CDS.481 or g.25575.CDS.3968

8. Phosphoglycolate phosphatase, EC 3.1.3.18
   Water + 2-phosphonatoglycolate(3-) => hydrogenphosphate + glycolate  (cytosol)
   Genes: g.25575.CDS.2096